A KEGG organism pathway
Organism: Neophocaena asiaeorientalis asiaeorientalis (Yangtze finless porpoise) (Eukaryotes > Animals > Mammals > Artiodactyla) (part 11 of 13)
Derived from the reference map by orthology, which does not show that the pathway is active here.

Further reactions
- D-Glucose 6-phosphate <=> D-Glucose. ATP + D-Glucose <=> ADP + D-Glucose 6-phosphate (R00299, EC 2.7.1.1, 2.7.1.2). Catalysed by hexokinase: HK3, HK2, HK1, HKDC1; glucokinase: GCK.
- D-Glucose 6-phosphate <=> D-Glucose. D-Glucose 6-phosphate + H2O <=> D-Glucose + Orthophosphate (R00303, EC 3.1.3.9). Catalysed by glucose-6-phosphatase: G6PC1, G6PC2, G6PC3.
- D-Glucose 6-phosphate <=> D-Fructose 6-phosphate (R00771, EC 5.3.1.9). Catalysed by glucose-6-phosphate isomerase: GPI.
- D-Glucose 6-phosphate <=> 1D-myo-Inositol 3-phosphate (R07324, EC 5.5.1.4). Catalysed by myo-inositol-1-phosphate synthase: ISYNA1 (112414736).
- D-Ornithine <=> 5-Amino-2-oxopentanoic acid. D-Ornithine + H2O + Oxygen <=> 5-Amino-2-oxopentanoic acid + Ammonia + Hydrogen peroxide (R02457, EC 1.4.3.3). Catalysed by D-amino-acid oxidase: DAO.
- Lactosylceramide <=> Glucosylceramide. Lactosylceramide + H2O <=> Glucosylceramide + D-Galactose (R03355, EC 3.2.1.23). Catalysed by beta-galactosidase: GLB1.
- Lactosylceramide <=> GA2. UDP-N-acetyl-D-galactosamine + Lactosylceramide <=> UDP + GA2 (R05938, EC 2.4.1.92). Catalysed by (N-Acetylneuraminyl)-galactosylglucosylceramide N-acetylgalactosaminyltransferase: B4GALNT1.
- GA2 <=> Asialo-GM1. UDP-D-galactose + GA2 <=> UDP + Asialo-GM1 (R05956, EC 2.4.1.62). Catalysed by ganglioside galactosyltransferase: B3GALT4.
- Asialo-GM1 <=> GM1b. CMP-N-acetylneuraminate + Asialo-GM1 <=> CMP + GM1b (R05957, EC 2.4.3.2). Catalysed by beta-galactoside alpha-2,3-sialyltransferase (sialyltransferase 4A): ST3GAL1; beta-galactoside alpha-2,3-sialyltransferase (sialyltransferase 4B): 112393356.
- GM1b <=> GD1c. CMP-N-acetylneuraminate + GM1b <=> CMP + GD1c (R05958). Catalysed by alpha-N-acetyl-neuraminate alpha-2,8-sialyltransferase (sialyltransferase 8E): ST8SIA5.
- Lactosylceramide <=> Lactosylceramide sulfate. 3'-Phosphoadenylyl sulfate + Lactosylceramide <=> Adenosine 3',5'-bisphosphate + Lactosylceramide sulfate (R12960, EC 2.8.2.11). Catalysed by galactosylceramide sulfotransferase: GAL3ST1.
- Lactosylceramide sulfate <=> Gangliotriaosylceramide-II3 sulfate. UDP-N-acetyl-D-galactosamine + Lactosylceramide sulfate <=> UDP + Gangliotriaosylceramide-II3 sulfate (R12962, EC 2.4.1.92). Catalysed by (N-Acetylneuraminyl)-galactosylglucosylceramide N-acetylgalactosaminyltransferase: B4GALNT1.
- Lactosylceramide sulfate <=> Gangliotriaosylceramide-II3 sulfate. Gangliotriaosylceramide-II3 sulfate + H2O <=> Lactosylceramide sulfate + N-Acetyl-D-galactosamine (R12963, EC 3.2.1.52). Catalysed by hexosaminidase: HEXB, HEXA.
- Lactosylceramide <=> Lactosylceramide sulfate. Lactosylceramide sulfate + H2O <=> Lactosylceramide + Sulfate (R12961, EC 3.1.6.8). Catalysed by arylsulfatase A: ARSA.
- Glutathione <=> Cys-Gly. Glutathione + H2O <=> Cys-Gly + L-Glutamate (R00494, EC 3.4.19.13). Catalysed by gamma-glutamyltranspeptidase / glutathione hydrolase: GGT6 (112393897), GGT7 (112398554); gamma-glutamyltranspeptidase / glutathione hydrolase / leukotriene-C4 hydrolase: GGT5 (112412142), GGT1 (112412255).
- Cys-Gly <=> Glycine + L-Cysteine. Cys-Gly + H2O <=> L-Cysteine + Glycine (R00899, EC 3.4.11.1, 3.4.11.2). Catalysed by aminopeptidase N: ANPEP (112414198); cytosol aminopeptidase: LAP3 (112397586).
- Glutathione <=> (5-L-Glutamyl)-L-amino acid. Glutathione + L-Amino acid <=> Cys-Gly + (5-L-Glutamyl)-L-amino acid (R01262, EC 2.3.2.2). Catalysed by gamma-glutamyltranspeptidase / glutathione hydrolase: GGT6, GGT7; gamma-glutamyltranspeptidase / glutathione hydrolase / leukotriene-C4 hydrolase: GGT5, GGT1.
- (5-L-Glutamyl)-L-amino acid <=> 5-Oxoproline. (5-L-Glutamyl)-L-amino acid <=> 5-Oxoproline + L-Amino acid (R03749, EC 4.3.2.9). Catalysed by gamma-glutamylcyclotransferase: GGCT.
- Glutathione <=> R-S-Glutathione. RX + Glutathione <=> Halide + R-S-Glutathione (R03522, EC 2.5.1.18). Catalysed by glutathione S-transferase: MGST1 (112391761), 112392999, GSTO1 (112393047), MGST2 (112393799), MGST3 (112397719), 112397818, GSTA4 (112406852), 112406855, 112412247, 112412315; prostaglandin-H2 D-isomerase / glutathione transferase: HPGDS (112393840); glutathione S-transferase kappa 1: GSTK1 (112408445); glutathione S-transferase P: 112402342, 112402344; glutathione transferase: LANCL1 (112411901).
- R-S-Glutathione <=> R-S-Cysteinylglycine. R-S-Glutathione + H2O <=> R-S-Cysteinylglycine + L-Glutamate (R03916, EC 2.3.2.2). Catalysed by gamma-glutamyltranspeptidase / glutathione hydrolase: GGT6, GGT7; gamma-glutamyltranspeptidase / glutathione hydrolase / leukotriene-C4 hydrolase: GGT5, GGT1.
- R-S-Cysteinylglycine <=> S-Substituted L-cysteine. R-S-Cysteinylglycine + H2O <=> S-Substituted L-cysteine + Glycine (R04951, EC 3.4.11.1, 3.4.11.2). Catalysed by aminopeptidase N: ANPEP; cytosol aminopeptidase: LAP3.
- S-Substituted L-cysteine <=> S-Substituted N-acetyl-L-cysteine. Acetyl-CoA + S-Substituted L-cysteine <=> CoA + S-Substituted N-acetyl-L-cysteine (R04950, EC 2.3.1.80). Catalysed by N-acetyltransferase 8: NAT8 (112412336).
- Glutathione disulfide <=> Glutathione. 2 Glutathione + NADP+ <=> Glutathione disulfide + NADPH + H+ (R00115, EC 1.8.1.7). Catalysed by glutathione reductase (NADPH): GSR (112413139).
- Glutathione <=> 5-Oxoproline + Cys-Gly. Glutathione <=> Cys-Gly + 5-Oxoproline (R11861, EC 4.3.2.7). Catalysed by glutathione-specific gamma-glutamylcyclotransferase: CHAC1 (112391179), CHAC2 (112397756), 112403632.
- Glutathione disulfide <=> Glutathione. Hydrogen peroxide + 2 Glutathione <=> Glutathione disulfide + 2 H2O (R00274, EC 1.11.1.9). Catalysed by glutathione peroxidase: GPX1 (112394955), GPX7 (112395869), GPX3 (112402970), GPX2 (112403388), GPX6 (112412576), GPX8 (112413401).
- Glutathione disulfide <=> Glutathione. Insulin + 2 Glutathione <=> Reduced insulin + Glutathione disulfide (R02824, EC 1.8.4.2). Catalysed by protein-disulfide reductase (glutathione): TXNDC12 (112395883).
- Glutathione disulfide <=> Glutathione. Lipid hydroperoxide + 2 Glutathione <=> Lipid + Glutathione disulfide + 2 H2O (R03167, EC 1.11.1.12). Catalysed by phospholipid-hydroperoxide glutathione peroxidase: GPX4 (112396387).
- Glutathione disulfide <=> Glutathione. Protein dithiol + Glutathione disulfide <=> Protein disulfide + 2 Glutathione (R03915, EC 1.8.4.2). Catalysed by protein-disulfide reductase (glutathione): TXNDC12.
- Glutathione disulfide <=> Glutathione. 2 Glutathione + ROOH <=> Glutathione disulfide + H2O + ROH (R12578, EC 1.11.1.27). Catalysed by peroxiredoxin 6: PRDX6.
- Lc4Cer <=> 3'-isoLM1. CMP-N-acetylneuraminate + Lc4Cer <=> CMP + 3'-isoLM1 (R06153, EC 2.4.3.6). Catalysed by N-acetyllactosaminide alpha-2,3-sialyltransferase (sialyltransferase 6): ST3GAL3 (112409988); beta-galactoside alpha-2,3-sialyltransferase (sialyltransferase 4C): ST3GAL4 (112396872).
- Lc4Cer <=> IV2Fuc-Lc4Cer. GDP-L-fucose + Lc4Cer <=> GDP + IV2Fuc-Lc4Cer (R06156, EC 2.4.1.69). Catalysed by galactoside 2-L-fucosyltransferase 1/2: FUT1 (112415333), FUT2 (112415664), 112415665.
- IV2Fuc-Lc4Cer <=> Type IB glycolipid. UDP-D-galactose + IV2Fuc-Lc4Cer <=> UDP + Type IB glycolipid (R06168, EC 2.4.1.37). Catalysed by histo-blood group ABO system transferase: ABO (112411476).
- Lc4Cer <=> (Gal)3 (Glc)1 (GlcNAc)1 (Cer)1. UDP-D-galactose + Lc4Cer <=> UDP + G00038 (R06169, EC 2.4.1.87). Catalysed by N-acetyllactosaminide 3-alpha-galactosyltransferase: GGTA1 (112411282).
- (Gal)3 (Glc)1 (GlcNAc)1 (Cer)1 <=> Type IB glycolipid. GDP-L-fucose + G00038 <=> GDP + Type IB glycolipid (R06170, EC 2.4.1.69). Catalysed by galactoside 2-L-fucosyltransferase 1/2: FUT1, FUT2, 112415665.
- Paragloboside <=> nLc5Cer. UDP-N-acetyl-D-glucosamine + Paragloboside <=> UDP + nLc5Cer (R05975, EC 2.4.1.149). Catalysed by N-acetyllactosaminide beta-1,3-N-acetylglucosaminyltransferase: B3GNT2 (112404838); beta-1,3-N-acetylglucosaminyltransferase 3: B3GNT3 (112414694).
- nLc5Cer <=> nLc6Cer. UDP-D-galactose + nLc5Cer <=> UDP + nLc6Cer (R06033, EC 2.4.1.-). Catalysed by beta-1,4-galactosyltransferase 1: B4GALT1; beta-1,4-galactosyltransferase 3: B4GALT3; beta-1,4-galactosyltransferase 4: B4GALT4.
- nLc6Cer <=> (Gal)3 (Glc)1 (GlcNAc)3 (Cer)1. UDP-N-acetyl-D-glucosamine + nLc6Cer <=> UDP + G00077 (R06189, EC 2.4.1.150). Catalysed by N-acetyllactosaminide beta-1,6-N-acetylglucosaminyltransferase: GCNT2 (112401361).
- Paragloboside <=> IV3Gala-nLc4-Cer. UDP-D-galactose + Paragloboside <=> UDP + IV3Gala-nLc4-Cer (R05978, EC 2.4.1.87). Catalysed by N-acetyllactosaminide 3-alpha-galactosyltransferase: GGTA1.
- IV3Gala-nLc4-Cer <=> Type II B antigen. GDP-L-fucose + IV3Gala-nLc4-Cer <=> GDP + Type II B antigen (R06027, EC 2.4.1.-). Catalysed by galactoside 2-L-fucosyltransferase 1/2: FUT1, FUT2, 112415665.
- Paragloboside <=> IV2Fuc-nLc4Cer. GDP-L-fucose + Paragloboside <=> GDP + IV2Fuc-nLc4Cer (R06024, EC 2.4.1.69). Catalysed by galactoside 2-L-fucosyltransferase 1/2: FUT1, FUT2, 112415665.
- IV2Fuc-nLc4Cer <=> Type II B antigen. UDP-D-galactose + IV2Fuc-nLc4Cer <=> UDP + Type II B antigen (R06029, EC 2.4.1.37). Catalysed by histo-blood group ABO system transferase: ABO.
- IV2Fuc-nLc4Cer <=> III3,IV2Fuc-nLc4Cer. GDP-L-fucose + IV2Fuc-nLc4Cer <=> GDP + III3,IV2Fuc-nLc4Cer (R06095, EC 2.4.1.152, 2.4.1.-). Catalysed by 4-galactosyl-N-acetylglucosaminide 3-alpha-L-fucosyltransferase: FUT9 (112409320); galactoside alpha-1,3-fucosyltransferase 4: FUT4 (112390377).
- Paragloboside <=> III3Fuc-nLc4Cer. GDP-L-fucose + Paragloboside <=> GDP + III3Fuc-nLc4Cer (R06025, EC 2.4.1.152, 2.4.1.-). Catalysed by 4-galactosyl-N-acetylglucosaminide 3-alpha-L-fucosyltransferase: FUT9; galactoside alpha-1,3-fucosyltransferase 4: FUT4.
- Paragloboside <=> IV4Gala-nLc4-Cer. UDP-D-galactose + Paragloboside <=> UDP + IV4Gala-nLc4-Cer (R11375, EC 2.4.1.228). Catalysed by lactosylceramide 4-alpha-galactosyltransferase: A4GALT.
- Paragloboside <=> PX2. UDP-N-acetyl-D-galactosamine + Paragloboside <=> UDP + PX2 (R11378, EC 2.4.1.79). Catalysed by galactosylgalactosylglucosylceramide beta-D-acetylgalactosaminyltransferase: B3GALNT1.
- Dolichyl diphosphate <=> Dolichyl phosphate. Dolichyl diphosphate + H2O <=> Dolichyl phosphate + Orthophosphate (R01004, EC 3.6.1.43). Catalysed by dolichyldiphosphatase: DOLPP1 (112411543).
- Peptide <=> L-Proline. Peptide + H2O <=> L-Proline + Peptide (R00135, EC 3.4.11.5). Catalysed by cytosol aminopeptidase: LAP3.
- Pyridoxal <=> Pyridoxal phosphate. Pyridoxal phosphate + H2O <=> Pyridoxal + Orthophosphate (R00173, EC 3.1.3.74). Catalysed by pyridoxal phosphatase: 112410833; pyridoxal phosphate phosphatase PHOSPHO2: 112392686, 112403696, PHOSPHO2.
- P1,P3-Bis(5'-adenosyl) triphosphate <=> ADP. P1,P3-Bis(5'-adenosyl) triphosphate + H2O <=> ADP + AMP (R00187, EC 3.6.1.29). Catalysed by bis(5'-adenosyl)-triphosphatase: FHIT (112400625); ectonucleotide pyrophosphatase/phosphodiesterase family member 4: ENPP4 (112413841).
- 4-Hydroxy-2-oxoglutarate <=> Glyoxylate. 4-Hydroxy-2-oxoglutarate <=> Pyruvate + Glyoxylate (R00470, EC 4.1.3.16). Catalysed by 4-hydroxy-2-oxoglutarate aldolase: HOGA1.
- L-Asparagine <=> L-Aspartate. L-Asparagine + H2O <=> L-Aspartate + Ammonia (R00485, EC 3.5.1.1). Catalysed by L-asparaginase / beta-aspartyl-peptidase: ASRGL1 (112402246).
- L-Asparagine <=> L-Aspartate. ATP + L-Aspartate + L-Glutamine + H2O <=> AMP + Diphosphate + L-Asparagine + L-Glutamate (R00578, EC 6.3.5.4). Catalysed by asparagine synthase (glutamine-hydrolysing): ASNS (112414563).
- ITP <=> IDP. ITP + H2O <=> IDP + Orthophosphate (R00719, EC 3.6.1.5). Catalysed by apyrase: ENTPD1, ENTPD3, ENTPD8.
- IDP <=> IMP. IDP + H2O <=> IMP + Orthophosphate (R00961, EC 3.6.1.5, 3.6.1.6, 3.6.1.64). Catalysed by apyrase: ENTPD1, ENTPD3, ENTPD8; ectonucleoside triphosphate diphosphohydrolase 5/6: ENTPD5, ENTPD6; soluble calcium-activated nucleotidase 1: CANT1; ectonucleoside triphosphate diphosphohydrolase 4: ENTPD4; U8 snoRNA-decapping enzyme: NUDT16 (112392731).
- ITP <=> IMP. ITP + H2O <=> IMP + Diphosphate (R00720, EC 3.6.1.66). Catalysed by XTP/dITP diphosphohydrolase: ITPA.
- ITP <=> IDP. ATP + IDP <=> ADP + ITP (R00722, EC 2.7.4.6). Catalysed by nucleoside-diphosphate kinase: NME7, NME6, NME2, 112403992, NME4; adenylate/nucleoside-diphosphate kinase: AK9.
- Ethanol <=> Acetaldehyde. Ethanol + NADP+ <=> Acetaldehyde + NADPH + H+ (R00746, EC 1.1.1.2). Catalysed by alcohol dehydrogenase (NADP+): AKR1A1.
- Ethanol <=> Acetaldehyde. Ethanol + NAD+ <=> Acetaldehyde + NADH + H+ (R00754, EC 1.1.1.1). Catalysed by S-(hydroxymethyl)glutathione dehydrogenase / alcohol dehydrogenase: 112393724, 112406290; alcohol dehydrogenase 1/7: 112393737, ADH7; alcohol dehydrogenase 4: 112393768.
- D-Sorbitol <=> D-Fructose. D-Sorbitol + NAD+ <=> D-Fructose + NADH + H+ (R00875, EC 1.1.1.14). Catalysed by L-iditol 2-dehydrogenase: SORD.
- beta-Alanyl-L-arginine <=> beta-Alanine. ATP + L-Arginine + beta-Alanine <=> ADP + Orthophosphate + beta-Alanyl-L-arginine (R00912, EC 6.3.2.11). Catalysed by carnosine synthase: CARNS1.
- P1,P4-Bis(5'-uridyl) tetraphosphate <=> UTP. P1,P4-Bis(5'-uridyl) tetraphosphate + H2O <=> UTP + UMP (R00969, EC 3.6.1.17). Catalysed by bis(5'-nucleosidyl)-tetraphosphatase: NUDT2.
- Dolichyl phosphate D-mannose <=> GDP-mannose + Dolichyl phosphate. GDP-mannose + Dolichyl phosphate <=> GDP + Dolichyl phosphate D-mannose (R01009, EC 2.4.1.83). Catalysed by dolichol-phosphate mannosyltransferase: DPM1 (112403020); dolichol phosphate-mannose biosynthesis regulatory protein: DPM2; dolichol-phosphate mannosyltransferase subunit 3: DPM3 (112401831).
- D-Ribose <=> D-Ribose 5-phosphate. ATP + D-Ribose <=> ADP + D-Ribose 5-phosphate (R01051, EC 2.7.1.15). Catalysed by ribokinase: RBKS (112412819).
- ADP-ribose <=> D-Ribose 5-phosphate. ADP-ribose + H2O <=> AMP + D-Ribose 5-phosphate (R01054, EC 3.6.1.13, 3.6.1.53). Catalysed by manganese-dependent ADP-ribose/CDP-alcohol diphosphatase: ADPRM (112404783); ADP-ribose diphosphatase / 8-oxo-dGDP phosphatase / ADP-D-ribose pyrophosphorylase: NUDT5 (112392459); ADP-ribose diphosphatase: NUDT9 (112393726).
- Histamine <=> L-Histidine. L-Histidine <=> Histamine + CO2 (R01167, EC 4.1.1.22). Catalysed by histidine decarboxylase: HDC (112411032).
- P1,P4-Bis(5'-guanosyl) tetraphosphate <=> GTP. P1,P4-Bis(5'-guanosyl) tetraphosphate + H2O <=> GTP + GMP (R01232, EC 3.6.1.17). Catalysed by bis(5'-nucleosidyl)-tetraphosphatase: NUDT2.
- 2-Oxosuccinamate <=> Oxaloacetate. 2-Oxosuccinamate + H2O <=> Oxaloacetate + Ammonia (R00348, EC 3.5.1.3). Catalysed by omega-amidase: NIT2.
- Acyl-[acyl-carrier protein] <=> trans-2,3-Dehydroacyl-[acyl-carrier protein]. Acyl-[acyl-carrier protein] + NADP+ <=> trans-2,3-Dehydroacyl-[acyl-carrier protein] + NADPH + H+ (R01404, EC 1.3.1.-). Catalysed by fatty acid synthase, animal type: FASN; mitochondrial enoyl-[acyl-carrier protein] reductase / trans-2-enoyl-CoA reductase: MECR.
- D-Xylose <=> Xylitol. Xylitol + NADP+ <=> D-Xylose + NADPH + H+ (R01431, EC 1.1.1.21). Catalysed by aldehyde reductase: 112394976.
- Cob(I)alamin <=> Cobamide coenzyme. ATP + Cob(I)alamin <=> Triphosphate + Cobamide coenzyme (R01492, EC 2.5.1.17). Catalysed by cob(I)alamin adenosyltransferase: MMAB.
- Deoxycytidine <=> dCMP. dCMP + H2O <=> Deoxycytidine + Orthophosphate (R01664, EC 3.1.3.5, 3.1.3.89). Catalysed by 5'-nucleotidase: NT5C2, NT5C1A, NT5DC4, NT5C1B, NT5M, NT5C; 5'-deoxynucleotidase: HDDC2; 5'-nucleotidase: NT5E.
- Deoxycytidine <=> dCMP. ATP + Deoxycytidine <=> ADP + dCMP (R01666, EC 2.7.1.74). Catalysed by deoxycitidine/deoxyadenosine/deoxyguanosine kinase: DCK.
- Butanoic acid <=> Butanoyl-CoA. ATP + Butanoic acid + CoA <=> AMP + Diphosphate + Butanoyl-CoA (R01176, EC 6.2.1.2). Catalysed by medium-chain acyl-CoA synthetase: ACSM3 (112399419); medium-chain acyl-CoA ligase / lipoate-activating enzyme: ACSM1 (112399248).
- Pyridoxal <=> 4-Pyridoxate. Pyridoxal + Oxygen + H2O <=> 4-Pyridoxate + Hydrogen peroxide (R01709, EC 1.2.3.1). Catalysed by aldehyde oxidase: AOX1.
- Pyridoxal <=> Pyridoxamine. Pyridoxamine + H2O + Oxygen <=> Pyridoxal + Ammonia + Hydrogen peroxide (R01710, EC 1.4.3.5). Catalysed by pyridoxamine 5'-phosphate oxidase: PNPO.
- Pyridoxal <=> Pyridoxine. Pyridoxine + Oxygen <=> Pyridoxal + Hydrogen peroxide (R01711, EC 1.4.3.5). Catalysed by pyridoxamine 5'-phosphate oxidase: PNPO.
- (R)-S-Lactoylglutathione <=> (R)-Lactate. (R)-S-Lactoylglutathione + H2O <=> Glutathione + (R)-Lactate (R01736, EC 3.1.2.6). Catalysed by hydroxyacylglutathione hydrolase: HAGH (112409383).
- D-Sorbitol <=> alpha-D-Glucose. D-Sorbitol + NADP+ <=> alpha-D-Glucose + NADPH + H+ (R01787, EC 1.1.1.21). Catalysed by aldehyde reductase: 112394976.
- Sedoheptulose <=> Sedoheptulose 7-phosphate. ATP + Sedoheptulose <=> ADP + Sedoheptulose 7-phosphate (R01844, EC 2.7.1.14). Catalysed by sedoheptulokinase: SHPK (112394491).
- D-Glucosamine <=> D-Glucosamine 6-phosphate. ATP + D-Glucosamine <=> ADP + D-Glucosamine 6-phosphate (R01961, EC 2.7.1.1). Catalysed by hexokinase: HK3, HK2, HK1, HKDC1.
- Histamine <=> Imidazole-4-acetaldehyde. Histamine + Oxygen + H2O <=> Imidazole-4-acetaldehyde + Ammonia + Hydrogen peroxide (R02150, EC 1.4.3.22). Catalysed by diamine oxidase: AOC1.
- Imidazole-4-acetaldehyde <=> Imidazole-4-acetate. Imidazole-4-acetaldehyde + NAD+ + H2O <=> Imidazole-4-acetate + NADH + H+ (R04065, EC 1.2.1.3). Catalysed by aldehyde dehydrogenase (NAD+): ALDH1B1, ALDH2, ALDH3A2; aldehyde dehydrogenase family 9 member A1: ALDH9A1; aldehyde dehydrogenase family 7 member A1: ALDH7A1.
- Histamine <=> N-Methylhistamine. S-Adenosyl-L-methionine + Histamine <=> S-Adenosyl-L-homocysteine + N-Methylhistamine (R02155, EC 2.1.1.8). Catalysed by histamine N-methyltransferase: HNMT (112412417).
- N-Methylhistamine <=> Methylimidazole acetaldehyde. N-Methylhistamine + H2O + Oxygen <=> Methylimidazole acetaldehyde + Ammonia + Hydrogen peroxide (R04674, EC 1.4.3.22, 1.4.3.4). Catalysed by monoamine oxidase: MAOB, MAOA; diamine oxidase: AOC1.
- Methylimidazole acetaldehyde <=> Methylimidazoleacetic acid. Methylimidazole acetaldehyde + NAD+ + H2O <=> Methylimidazoleacetic acid + NADH + H+ (R04996, EC 1.2.1.5). Catalysed by aldehyde dehydrogenase (NAD(P)+): 112402439, ALDH3B2, ALDH3A1.
- 5alpha-Pregnane-3,20-dione <=> Progesterone. 5alpha-Pregnane-3,20-dione + NADP+ <=> Progesterone + NADPH + H+ (R02208, EC 1.3.1.22). Catalysed by 3-oxo-5-alpha-steroid 4-dehydrogenase 1: SRD5A1; 3-oxo-5-alpha-steroid 4-dehydrogenase 2: SRD5A2; 3-oxo-5-alpha-steroid 4-dehydrogenase 3 / polyprenol reductase: SRD5A3.
- Prostaglandin H2 <=> Prostaglandin G2. Prostaglandin H2 + Acceptor + H2O <=> Prostaglandin G2 + Reduced acceptor (R00073, EC 1.14.99.1). Catalysed by prostaglandin-endoperoxide synthase 1: PTGS1 (112411265); prostaglandin-endoperoxide synthase 2: PTGS2 (112403598).
- Prostaglandin G2 <=> Arachidonate. Arachidonate + 2 Oxygen <=> Prostaglandin G2 (R01590, EC 1.14.99.1). Catalysed by prostaglandin-endoperoxide synthase 1: PTGS1; prostaglandin-endoperoxide synthase 2: PTGS2.
- Arachidonate <=> Phosphatidylcholine. Phosphatidylcholine + H2O <=> 1-Acyl-sn-glycero-3-phosphocholine + Arachidonate (R01317, EC 3.1.1.4). Catalysed by secretory phospholipase A2: PLA2G1B, PLA2G12A, PLA2G2E, PLA2G2D, PLA2G5, PLA2G2C, PLA2G2F, PLA2G12B, PLA2G3; phospholipase B1, membrane-associated: PLB1; cytosolic phospholipase A2: 112391147, PLA2G4E, PLA2G4F, PLA2G4D, PLA2G4A; calcium-independent phospholipase A2: PLA2G6; HRAS-like suppressor 3: 112401979.
- Arachidonate <=> 12(S)-HPETE. Arachidonate + Oxygen <=> 12(S)-HPETE (R01596, EC 1.13.11.31). Catalysed by arachidonate 12-lipoxygenase: ALOX12 (112390424).
- 12(S)-HPETE <=> Hepoxilin A3 (R07039, EC 5.4.4.7). Catalysed by hydroperoxy icosatetraenoate dehydratase/isomerase: ALOXE3 (112401885).
- 12(S)-HPETE <=> Hepoxilin B3 (R07040, EC 5.4.4.7). Catalysed by hydroperoxy icosatetraenoate dehydratase/isomerase: ALOXE3.
- Arachidonate <=> 14,15-EET. Arachidonate + Oxygen + NADPH + H+ <=> 14,15-EET + NADP+ + H2O (R07048, EC 1.14.14.1). Catalysed by cytochrome P450 family 2 subfamily C: 112392977; cytochrome P450 family 2 subfamily J: CYP2J2 (112407074).
- 14,15-EET <=> 14,15-DHET. 14,15-EET + H2O <=> 14,15-DHET (R07108, EC 3.3.2.10). Catalysed by soluble epoxide hydrolase / lipid-phosphate phosphatase: EPHX2.
- Arachidonate <=> 11,12-EET. Arachidonate + Oxygen + NADPH + H+ <=> 11,12-EET + NADP+ + H2O (R07050, EC 1.14.14.1). Catalysed by cytochrome P450 family 2 subfamily C: 112392977; cytochrome P450 family 2 subfamily J: CYP2J2.
- 11,12-EET <=> 11,12-DHET. 11,12-EET + H2O <=> 11,12-DHET (R07109, EC 3.3.2.10). Catalysed by soluble epoxide hydrolase / lipid-phosphate phosphatase: EPHX2.
- Arachidonate <=> 8,9-EET. Arachidonate + Oxygen + NADPH + H+ <=> 8,9-EET + NADP+ + H2O (R07051, EC 1.14.14.1). Catalysed by cytochrome P450 family 2 subfamily C: 112392977; cytochrome P450 family 2 subfamily J: CYP2J2.
- 8,9-EET <=> 8,9-DHET. 8,9-EET + H2O <=> 8,9-DHET (R07110, EC 3.3.2.10). Catalysed by soluble epoxide hydrolase / lipid-phosphate phosphatase: EPHX2.
- Arachidonate <=> 5,6-EET. Arachidonate + Oxygen + NADPH + H+ <=> 5,6-EET + NADP+ + H2O (R07052, EC 1.14.14.1). Catalysed by cytochrome P450 family 2 subfamily C: 112392977; cytochrome P450 family 2 subfamily J: CYP2J2.
- 5,6-EET <=> 5,6-DHET. 5,6-EET + H2O <=> 5,6-DHET (R07111, EC 3.3.2.10). Catalysed by soluble epoxide hydrolase / lipid-phosphate phosphatase: EPHX2.
- Arachidonate <=> 8(S)-HPETE. Arachidonate + Oxygen <=> 8(S)-HPETE (R07053, EC 1.13.11.-). Catalysed by arachidonate 15-lipoxygenase (second type) / 8-lipoxygenase (S-type): 112401898.
- Prostaglandin H2 <=> Prostaglandin I2 (R02267, EC 5.3.99.4). Catalysed by prostacyclin synthase: PTGIS (112403068).
- Prostaglandin D2 <=> Prostaglandin H2. Prostaglandin H2 <=> Prostaglandin D2 (R02266, EC 5.3.99.2). Catalysed by prostaglandin-H2 D-isomerase: PTGDS (112411275); prostaglandin-H2 D-isomerase / glutathione transferase: HPGDS.
- Thromboxane A2 <=> Prostaglandin H2. Prostaglandin H2 <=> Thromboxane A2 (R02268, EC 5.3.99.5). Catalysed by thromboxane-A synthase: TBXAS1 (112398111).
- Nicotinamide-beta-riboside <=> Nicotinamide. Nicotinamide-beta-riboside + Orthophosphate <=> Nicotinamide + alpha-D-Ribose 1-phosphate (R02294, EC 2.4.2.1). Catalysed by purine-nucleoside phosphorylase: PNP.
- Nicotinamide-beta-riboside <=> Nicotinamide D-ribonucleotide. Nicotinamide D-ribonucleotide + H2O <=> Nicotinamide-beta-riboside + Orthophosphate (R02323, EC 3.1.3.5). Catalysed by 5'-nucleotidase: NT5C2, NT5C1A, NT5DC4, NT5C1B, NT5M, NT5C; 5'-nucleotidase: NT5E.
- Nicotinamide D-ribonucleotide <=> NAD+. NAD+ + H2O <=> AMP + Nicotinamide D-ribonucleotide (R00103, EC 3.6.1.22, 3.6.1.9). Catalysed by ectonucleotide pyrophosphatase/phosphodiesterase family member 1/3: ENPP1, ENPP3; NAD+ diphosphatase: NUDT12, NUDT13.
- Nicotinamide D-ribonucleotide <=> NAD+. ATP + Nicotinamide D-ribonucleotide <=> Diphosphate + NAD+ (R00137, EC 2.7.7.1, 2.7.7.18). Catalysed by nicotinamide mononucleotide adenylyltransferase: NMNAT2, NMNAT1, NMNAT3.
- Nicotinamide D-ribonucleotide <=> Nicotinamide. Nicotinamide D-ribonucleotide + Diphosphate <=> Nicotinamide + 5-Phospho-alpha-D-ribose 1-diphosphate (R01271, EC 2.4.2.12). Catalysed by nicotinamide phosphoribosyltransferase: NAMPT (112410343).
- Nicotinamide-beta-riboside <=> Nicotinamide D-ribonucleotide. ATP + Nicotinamide-beta-riboside <=> ADP + Nicotinamide D-ribonucleotide (R02324, EC 2.7.1.22). Catalysed by nicotinamide/nicotinate riboside kinase: NMRK1, NMRK2.
- Bilirubin <=> Bilirubin beta-diglucuronide. 2 UDP-glucuronate + Bilirubin <=> 2 UDP + Bilirubin beta-diglucuronide (R02389, EC 2.4.1.17). Catalysed by glucuronosyltransferase: 112397401, 112397404, 112397411, 112404710.
- Bilirubin <=> Biliverdin. Bilirubin + NAD+ <=> Biliverdin + NADH + H+ (R02391, EC 1.3.1.24). Catalysed by biliverdin reductase: BLVRA (112400705); biliverdin reductase / flavin reductase: BLVRB (112415632).
- Bilirubin <=> Biliverdin. Bilirubin + NADP+ <=> Biliverdin + NADPH + H+ (R02393, EC 1.3.1.24). Catalysed by biliverdin reductase: BLVRA; biliverdin reductase / flavin reductase: BLVRB.
- Cysteamine <=> Hypotaurine. Cysteamine + Oxygen <=> Hypotaurine (R02467, EC 1.13.11.19). Catalysed by cysteamine dioxygenase: ADO (112413301).
- Deoxycytidine <=> Deoxyuridine. Deoxycytidine + H2O <=> Deoxyuridine + Ammonia (R02485, EC 3.5.4.5). Catalysed by cytidine deaminase: CDA; cytidine deaminase: CDADC1.
- Deoxyuridine <=> dUMP. ATP + Deoxyuridine <=> ADP + dUMP (R02099, EC 2.7.1.21). Catalysed by thymidine kinase: TK2, TK1.
- Deoxyuridine <=> dUMP. dUMP + H2O <=> Deoxyuridine + Orthophosphate (R02102, EC 3.1.3.5, 3.1.3.89). Catalysed by 5'-nucleotidase: NT5C2, NT5C1A, NT5DC4, NT5C1B, NT5M, NT5C; 5'-deoxynucleotidase: HDDC2; 5'-nucleotidase: NT5E.
- Deoxyuridine <=> Uracil. Deoxyuridine + Orthophosphate <=> Uracil + 2-Deoxy-D-ribose 1-phosphate (R02484, EC 2.4.2.3, 2.4.2.1). Catalysed by uridine phosphorylase: UPP2, UPP1; purine-nucleoside phosphorylase: PNP.
- (R)-Lactaldehyde <=> Methylglyoxal. (R)-Lactaldehyde + NAD+ <=> Methylglyoxal + NADH + H+ (R02527, EC 1.1.1.79). Catalysed by glyoxylate/hydroxypyruvate reductase: GRHPR.
- (R)-S-Lactoylglutathione <=> Methylglyoxal. (R)-S-Lactoylglutathione <=> Glutathione + Methylglyoxal (R02530, EC 4.4.1.5). Catalysed by lactoylglutathione lyase: GLO1 (112413810).
- Prostaglandin F2alpha <=> Prostaglandin E2. Prostaglandin F2alpha + NADP+ <=> Prostaglandin E2 + NADPH + H+ (R02581, EC 1.1.1.184, 1.1.1.189). Catalysed by carbonyl reductase 1: 112408618; carbonyl reductase 2: 112410199; carbonyl reductase 3: CBR3 (112408619).
- Prostaglandin E2 <=> Prostaglandin H2. Prostaglandin H2 <=> Prostaglandin E2 (R02265, EC 5.3.99.3). Catalysed by microsomal prostaglandin-E synthase 2: PTGES2 (112411556); microsomal prostaglandin-E synthase 1: PTGES (112411423); cytosolic prostaglandin-E synthase: PTGES3 (112394073).
- N-Trimethyl-2-aminoethylphosphonate <=> CMP-N-trimethyl-2-aminoethylphosphonate. CTP + N-Trimethyl-2-aminoethylphosphonate <=> Diphosphate + CMP-N-trimethyl-2-aminoethylphosphonate (R02590, EC 2.7.7.15). Catalysed by choline-phosphate cytidylyltransferase: PCYT1B, PCYT1A.
- CMP-N-trimethyl-2-aminoethylphosphonate <=> Diacylglyceryl-N-trimethyl-2-aminoethylphosphonate. CMP-N-trimethyl-2-aminoethylphosphonate + 1,2-Diacyl-sn-glycerol <=> CMP + Diacylglyceryl-N-trimethyl-2-aminoethylphosphonate (R04922, EC 2.7.8.2). Catalysed by diacylglycerol cholinephosphotransferase: CHPT1; choline/ethanolamine phosphotransferase: CEPT1.
- beta-D-Fructose 2,6-bisphosphate <=> beta-D-Fructose 6-phosphate. beta-D-Fructose 2,6-bisphosphate + H2O <=> beta-D-Fructose 6-phosphate + Orthophosphate (R02731, EC 3.1.3.46). Catalysed by 6-phosphofructo-2-kinase / fructose-2,6-biphosphatase 3: PFKFB3 (112391123); fructose-2,6-bisphosphatase: TIGAR (112391865).
- beta-D-Fructose 6-phosphate <=> alpha-D-Glucose 6-phosphate. alpha-D-Glucose 6-phosphate <=> beta-D-Fructose 6-phosphate (R02740, EC 5.3.1.9). Catalysed by glucose-6-phosphate isomerase: GPI.
- 2-Deoxy-D-ribose 1-phosphate <=> 2-Deoxy-D-ribose 5-phosphate (R02749, EC 5.4.2.7). Catalysed by phosphoglucomutase / phosphopentomutase: PGM2.
- 2-Deoxy-D-ribose 5-phosphate <=> D-Glyceraldehyde 3-phosphate. 2-Deoxy-D-ribose 5-phosphate <=> D-Glyceraldehyde 3-phosphate + Acetaldehyde (R01066, EC 4.1.2.4). Catalysed by deoxyribose-phosphate aldolase: DERA (112391869).
- 2-Deoxy-D-ribose 5-phosphate <=> Deoxyribose. 2-Deoxy-D-ribose 5-phosphate + ADP <=> Deoxyribose + ATP (R02750, EC 2.7.1.15). Catalysed by ribokinase: RBKS.
- 3-Oxoacyl-[acyl-carrier protein] <=> (3R)-3-Hydroxyacyl-[acyl-carrier protein]. (3R)-3-Hydroxyacyl-[acyl-carrier protein] + NADP+ <=> 3-Oxoacyl-[acyl-carrier protein] + NADPH + H+ (R02767, EC 1.1.1.-). Catalysed by carbonyl reductase 4 / 3-oxoacyl-[acyl-carrier protein] reductase beta subunit: CBR4.
- (3R)-3-Hydroxyacyl-[acyl-carrier protein] <=> trans-2,3-Dehydroacyl-[acyl-carrier protein]. (3R)-3-Hydroxyacyl-[acyl-carrier protein] <=> trans-2,3-Dehydroacyl-[acyl-carrier protein] + H2O (R10208, EC 4.2.1.-). Catalysed by 3-hydroxyacyl-thioester dehydratase, animal type: HTD2.
- P1,P4-Bis(5'-xanthosyl) tetraphosphate <=> XTP. P1,P4-Bis(5'-xanthosyl) tetraphosphate + H2O <=> XTP + Xanthosine 5'-phosphate (R02805, EC 3.6.1.17). Catalysed by bis(5'-nucleosidyl)-tetraphosphatase: NUDT2.
- XTP <=> Xanthosine 5'-phosphate. XTP + H2O <=> Xanthosine 5'-phosphate + Diphosphate (R02720, EC 3.6.1.66). Catalysed by XTP/dITP diphosphohydrolase: ITPA.
- 21-Deoxycortisol <=> Cortisol. 21-Deoxycortisol + [Reduced NADPH---hemoprotein reductase] + Oxygen <=> Cortisol + [Oxidized NADPH---hemoprotein reductase] + H2O (R02838, EC 1.14.14.16). Catalysed by steroid 21-monooxygenase: CYP21A2.
- 5-Hydroxyindoleacetaldehyde <=> Serotonin. Serotonin + H2O + Oxygen <=> 5-Hydroxyindoleacetaldehyde + Ammonia + Hydrogen peroxide (R02908, EC 1.4.3.4). Catalysed by monoamine oxidase: MAOB, MAOA.
- Pantetheine <=> Pantetheine 4'-phosphate. ATP + Pantetheine <=> ADP + Pantetheine 4'-phosphate (R02971, EC 2.7.1.33). Catalysed by type II pantothenate kinase: PANK2, PANK1, PANK3.
- Pantetheine <=> Pantothenate. Pantetheine + H2O <=> Pantothenate + Cysteamine (R02973, EC 3.5.1.92). Catalysed by pantetheine hydrolase: 112409092, VNN1 (112409114), VNN2 (112409135).
- Leukotriene B4 <=> Leukotriene A4. Leukotriene A4 + H2O <=> Leukotriene B4 (R03057, EC 3.3.2.6). Catalysed by leukotriene-A4 hydrolase: LTA4H (112405815).
- Leukotriene A4 <=> 5(S)-HPETE. 5(S)-HPETE <=> Leukotriene A4 + H2O (R03058, EC 1.13.11.34). Catalysed by arachidonate 5-lipoxygenase: ALOX5 (112395753).
- 5(S)-HPETE <=> Arachidonate. Arachidonate + Oxygen <=> 5(S)-HPETE (R01595, EC 1.13.11.34). Catalysed by arachidonate 5-lipoxygenase: ALOX5.
- 5(S)-HPETE <=> 5(S)-HETE. 2 Glutathione + 5(S)-HPETE <=> Glutathione disulfide + 5(S)-HETE + H2O (R07034, EC 1.11.1.12). Catalysed by phospholipid-hydroperoxide glutathione peroxidase: GPX4.
- Leukotriene C4 <=> Leukotriene A4. Leukotriene A4 + Glutathione <=> Leukotriene C4 (R03059, EC 4.4.1.20). Catalysed by leukotriene-C4 synthase: LTC4S (112413132).

The pathway described above: Metabolic pathways - Neophocaena asiaeorientalis asiaeorientalis (Yangtze finless porpoise)
KEGG pathway nasi01100
